Pathway: Metabolic pathways - Synechococcus sp. JA-2-3B'a(2-13) (part 3 of 6)
KEGG pathway cyb01100
Organism: Synechococcus sp. JA-2-3B'a(2-13) (Prokaryotes > Bacteria > Cyanobacteriota > Synechococcus)
Genes are placed on KEGG's reference pathway by orthology. The organism may not use every step.

Cobalamin biosynthesis, anaerobic, uroporphyrinogen III => sirohydrochlorin => cobyrinate a,c-diamide (module M00924, partly present)
9. Cobalt-precorrin 6 <=> Cobalt-dihydro-precorrin 6. Cobalt-precorrin 6 + NADH + H+ <=> Cobalt-dihydro-precorrin 6 + NAD+ (R05812, EC 1.3.1.106). Catalysed by precorrin-6A/cobalt-precorrin-6A reductase: cobK (CYB_0118).
10. Cobalt-dihydro-precorrin 6 <=> Cobalt-precorrin 7. Cobalt-dihydro-precorrin 6 + S-Adenosyl-L-methionine <=> Cobalt-precorrin 7 + S-Adenosyl-L-homocysteine + CO2 (R07774, EC 2.1.1.196). Catalysed by precorrin-6B C5,15-methyltransferase / cobalt-precorrin-6B C5,C15-methyltransferase: cbiE_cbiT (CYB_0227); cobalt-precorrin-6B (C15)-methyltransferase: cbiT (CYB_0362).
11. Cobalt-precorrin 7 <=> Cobalt-precorrin 8. Cobalt-precorrin 7 + S-Adenosyl-L-methionine <=> Cobalt-precorrin 8 + S-Adenosyl-L-homocysteine (R07775, EC 2.1.1.289). Catalysed by precorrin-6B C5,15-methyltransferase / cobalt-precorrin-6B C5,C15-methyltransferase: cbiE_cbiT.
12. Cobalt-precorrin 8 <=> Cobyrinate (R05814, EC 5.4.99.60). Catalysed by precorrin-8X/cobalt-precorrin-8 methylmutase: cobH-1 (CYB_0225), cobH-2 (CYB_0379).
13. Cobyrinate <=> Cob(II)yrinate a,c diamide. Cobyrinate + 2 L-Glutamine + 2 ATP + 2 H2O <=> Cob(II)yrinate a,c diamide + 2 L-Glutamate + 2 ADP + 2 Orthophosphate (R05815, EC 6.3.5.11). Catalysed by cobyrinic acid a,c-diamide synthase: cobB (CYB_2586).

Tetrahydrofolate biosynthesis, GTP => THF (module M00126, partly present)
1. GTP <=> Formamidopyrimidine nucleoside triphosphate. GTP + H2O <=> Formamidopyrimidine nucleoside triphosphate (R00428, EC 3.5.4.16). Catalysed by GTP cyclohydrolase IA: folE (CYB_0188).
2. Formamidopyrimidine nucleoside triphosphate <=> 2,5-Diaminopyrimidine nucleoside triphosphate. Formamidopyrimidine nucleoside triphosphate + H2O <=> 2,5-Diaminopyrimidine nucleoside triphosphate + Formate (R05046, EC 3.5.4.16). Catalysed by GTP cyclohydrolase IA: folE.
3. 2,5-Diaminopyrimidine nucleoside triphosphate <=> 2,5-Diamino-6-(5'-triphosphoryl-3',4'-trihydroxy-2'-oxopentyl)-amino-4-oxopyrimidine (R05048, EC 3.5.4.16). Catalysed by GTP cyclohydrolase IA: folE.
4. 2,5-Diamino-6-(5'-triphosphoryl-3',4'-trihydroxy-2'-oxopentyl)-amino-4-oxopyrimidine <=> 7,8-Dihydroneopterin 3'-triphosphate. 7,8-Dihydroneopterin 3'-triphosphate + H2O <=> 2,5-Diamino-6-(5'-triphosphoryl-3',4'-trihydroxy-2'-oxopentyl)-amino-4-oxopyrimidine (R04639, EC 3.5.4.16). Catalysed by GTP cyclohydrolase IA: folE.
5. 7,8-Dihydroneopterin 3'-triphosphate <=> Dihydroneopterin phosphate. Reaction R04638. No gene is listed for this step.
6. Dihydroneopterin phosphate <=> 7,8-Dihydroneopterin. Reaction R04621. No gene is listed for this step.
Alternative to steps 5-6: 7,8-Dihydroneopterin 3'-triphosphate <=> 7,8-Dihydroneopterin. 7,8-Dihydroneopterin 3'-triphosphate + 3 H2O <=> 7,8-Dihydroneopterin + 3 Orthophosphate (R04620, EC 3.1.3.1). Catalysed by alkaline phosphatase: CYB_1198; alkaline phosphatase D: phoD (CYB_0684).
7. 7,8-Dihydroneopterin <=> 6-(Hydroxymethyl)-7,8-dihydropterin. 7,8-Dihydroneopterin <=> Glycolaldehyde + 6-(Hydroxymethyl)-7,8-dihydropterin (R03504, EC 4.1.2.25). Catalysed by 7,8-dihydroneopterin aldolase/epimerase/oxygenase: folB-1 (CYB_1408), folB-2 (CYB_2921).
8. 6-(Hydroxymethyl)-7,8-dihydropterin <=> 6-Hydroxymethyl-7,8-dihydropterin diphosphate. ATP + 6-(Hydroxymethyl)-7,8-dihydropterin <=> AMP + 6-Hydroxymethyl-7,8-dihydropterin diphosphate (R03503, EC 2.7.6.3). Catalysed by 2-amino-4-hydroxy-6-hydroxymethyldihydropteridine diphosphokinase: folK (CYB_2920).
9. From the product of step 7: 6-(Hydroxymethyl)-7,8-dihydropterin <=> Dihydropteroate. 6-(Hydroxymethyl)-7,8-dihydropterin + 4-Aminobenzoate <=> Dihydropteroate + H2O (R03066, EC 2.5.1.15). Catalysed by dihydropteroate synthase: folP (CYB_2922).
10. From the product of step 8: 6-Hydroxymethyl-7,8-dihydropterin diphosphate <=> Dihydropteroate. 6-Hydroxymethyl-7,8-dihydropterin diphosphate + 4-Aminobenzoate <=> Diphosphate + Dihydropteroate (R03067, EC 2.5.1.15). Catalysed by dihydropteroate synthase: folP.
11. Dihydropteroate <=> Dihydrofolate. ATP + Dihydropteroate + L-Glutamate <=> ADP + Orthophosphate + Dihydrofolate (R02237, EC 6.3.2.12, 6.3.2.17). Catalysed by dihydrofolate synthase / folylpolyglutamate synthase: folC (CYB_1382).
12. Dihydrofolate <=> Tetrahydrofolate. Reaction R00936 or R00939. No gene is listed for this step.

Histidine biosynthesis, PRPP => histidine (module M00026, partly present)
1. 5-Phospho-alpha-D-ribose 1-diphosphate <=> 1-(5-Phospho-D-ribosyl)-ATP. 1-(5-Phospho-D-ribosyl)-ATP + Diphosphate <=> ATP + 5-Phospho-alpha-D-ribose 1-diphosphate (R01071, EC 2.4.2.17). Catalysed by ATP phosphoribosyltransferase: hisG (CYB_1550); ATP phosphoribosyltransferase regulatory subunit: hisZ (CYB_1100).
2. 1-(5-Phospho-D-ribosyl)-ATP <=> Phosphoribosyl-AMP. 1-(5-Phospho-D-ribosyl)-ATP + H2O <=> Phosphoribosyl-AMP + Diphosphate (R04035, EC 3.6.1.31). Catalysed by phosphoribosyl-AMP cyclohydrolase / phosphoribosyl-ATP pyrophosphohydrolase: hisIE (CYB_0157).
3. Phosphoribosyl-AMP <=> 5-(5-Phospho-D-ribosylaminoformimino)-1-(5-phosphoribosyl)-imidazole-4-carboxamide. Phosphoribosyl-AMP + H2O <=> 5-(5-Phospho-D-ribosylaminoformimino)-1-(5-phosphoribosyl)-imidazole-4-carboxamide (R04037, EC 3.5.4.19). Catalysed by phosphoribosyl-AMP cyclohydrolase / phosphoribosyl-ATP pyrophosphohydrolase: hisIE.
4. 5-(5-Phospho-D-ribosylaminoformimino)-1-(5-phosphoribosyl)-imidazole-4-carboxamide <=> N-(5'-Phospho-D-1'-ribulosylformimino)-5-amino-1-(5''-phospho-D-ribosyl)-4-imidazolecarboxamide (R04640, EC 5.3.1.16). Catalysed by phosphoribosylformimino-5-aminoimidazole carboxamide ribotide isomerase: hisA (CYB_1964).
5. N-(5'-Phospho-D-1'-ribulosylformimino)-5-amino-1-(5''-phospho-D-ribosyl)-4-imidazolecarboxamide <=> D-erythro-1-(Imidazol-4-yl)glycerol 3-phosphate. N-(5'-Phospho-D-1'-ribulosylformimino)-5-amino-1-(5''-phospho-D-ribosyl)-4-imidazolecarboxamide + L-Glutamine <=> D-erythro-1-(Imidazol-4-yl)glycerol 3-phosphate + 1-(5'-Phosphoribosyl)-5-amino-4-imidazolecarboxamide + L-Glutamate (R04558, EC 4.3.2.10). Catalysed by imidazole glycerol-phosphate synthase subunit HisF: hisF (CYB_0445); imidazole glycerol-phosphate synthase subunit HisH: hisH (CYB_0889).
6. D-erythro-1-(Imidazol-4-yl)glycerol 3-phosphate <=> 3-(Imidazol-4-yl)-2-oxopropyl phosphate. D-erythro-1-(Imidazol-4-yl)glycerol 3-phosphate <=> 3-(Imidazol-4-yl)-2-oxopropyl phosphate + H2O (R03457, EC 4.2.1.19). Catalysed by imidazoleglycerol-phosphate dehydratase: hisB (CYB_0671).
7. 3-(Imidazol-4-yl)-2-oxopropyl phosphate <=> L-Histidinol phosphate. L-Histidinol phosphate + 2-Oxoglutarate <=> 3-(Imidazol-4-yl)-2-oxopropyl phosphate + L-Glutamate (R03243, EC 2.6.1.9). Catalysed by histidinol-phosphate aminotransferase: hisC (CYB_0260).
8. L-Histidinol phosphate <=> L-Histidinol. Reaction R03013. No gene is listed for this step.
9. L-Histidinol <=> L-Histidinal. L-Histidinol + NAD+ <=> L-Histidinal + NADH + H+ (R03012, EC 1.1.1.23). Catalysed by histidinol dehydrogenase: hisD (CYB_0073).
10. L-Histidinal <=> L-Histidine. L-Histidinal + H2O + NAD+ <=> L-Histidine + NADH + H+ (R01163, EC 1.1.1.23). Catalysed by histidinol dehydrogenase: hisD.

Cobalamin biosynthesis, aerobic, uroporphyrinogen III => precorrin 2 => cobyrinate a,c-diamide (module M00925, partly present)
1. Uroporphyrinogen III <=> Precorrin 2. Reaction R03194 (cobA, cobA_hemD), as in step 1 of module M00924.
2. Precorrin 2 <=> Precorrin 3A. S-Adenosyl-L-methionine + Precorrin 2 <=> S-Adenosyl-L-homocysteine + Precorrin 3A + H+ (R03948, EC 2.1.1.130). Catalysed by precorrin-2/cobalt-factor-2 C20-methyltransferase: cobI.
3. Precorrin 3A <=> Precorrin 3B. Reaction R05217. No gene is listed for this step.
4. Precorrin 3B <=> Precorrin 4. S-Adenosyl-L-methionine + Precorrin 3B <=> S-Adenosyl-L-homocysteine + Precorrin 4 (R05180, EC 2.1.1.131). Catalysed by cobalt-precorrin 5A hydrolase / cobalt-factor III methyltransferase / precorrin-3B C17-methyltransferase: cbiG_cobJ.
5. Precorrin 4 <=> Precorrin 5. S-Adenosyl-L-methionine + Precorrin 4 <=> S-Adenosyl-L-homocysteine + Precorrin 5 (R05181, EC 2.1.1.133). Catalysed by precorrin-4/cobalt-precorrin-4 C11-methyltransferase: cobM.
6. Precorrin 5 <=> Precorrin 6X. Reaction R05219. No gene is listed for this step.
7. Precorrin 6X <=> Precorrin 6Y. Precorrin 6Y + NADP+ <=> Precorrin 6X + NADPH + H+ (R05150, EC 1.3.1.54). Catalysed by precorrin-6A/cobalt-precorrin-6A reductase: cobK.
8. Precorrin 6Y <=> Precorrin 8X. 2 S-Adenosyl-L-methionine + Precorrin 6Y <=> 2 S-Adenosyl-L-homocysteine + Precorrin 8X + CO2 (R05149, EC 2.1.1.132). Catalysed by precorrin-6B C5,15-methyltransferase / cobalt-precorrin-6B C5,C15-methyltransferase: cbiE_cbiT.
9. Precorrin 8X <=> Hydrogenobyrinate (R05177, EC 5.4.99.61). Catalysed by precorrin-8X/cobalt-precorrin-8 methylmutase: cobH-1, cobH-2.
10. Hydrogenobyrinate <=> Hydrogenobyrinate a,c diamide. Hydrogenobyrinate + 2 L-Glutamine + 2 ATP + 2 H2O <=> Hydrogenobyrinate a,c diamide + 2 Orthophosphate + 2 L-Glutamate + 2 ADP (R05224, EC 6.3.5.9). Catalysed by cobyrinic acid a,c-diamide synthase: cobB.
11. Hydrogenobyrinate a,c diamide <=> Cob(II)yrinate a,c diamide. Hydrogenobyrinate a,c diamide + Cobalt ion + ATP + H2O <=> Cob(II)yrinate a,c diamide + Orthophosphate + ADP + H+ (R05227, EC 6.6.1.2). Catalysed by cobaltochelatase CobN: CYB_0304, CYB_1111.

Riboflavin biosynthesis, plants and bacteria, GTP => riboflavin/FMN/FAD (module M00125, partly present)
1. GTP <=> 2,5-Diamino-6-(5-phospho-D-ribosylamino)pyrimidin-4(3H)-one. GTP + 4 H2O <=> Formate + 2,5-Diamino-6-(5-phospho-D-ribosylamino)pyrimidin-4(3H)-one + 2 Orthophosphate (R00425, EC 3.5.4.25). Catalysed by 3,4-dihydroxy 2-butanone 4-phosphate synthase / GTP cyclohydrolase II: ribAB (CYB_2077).
2. 2,5-Diamino-6-(5-phospho-D-ribosylamino)pyrimidin-4(3H)-one <=> 5-Amino-6-(5'-phosphoribosylamino)uracil. 2,5-Diamino-6-(5-phospho-D-ribosylamino)pyrimidin-4(3H)-one + H2O <=> 5-Amino-6-(5'-phosphoribosylamino)uracil + Ammonia (R03459, EC 3.5.4.26). Catalysed by diaminohydroxyphosphoribosylaminopyrimidine deaminase / 5-amino-6-(5-phosphoribosylamino)uracil reductase: ribD (CYB_1847).
3. 5-Amino-6-(5'-phosphoribosylamino)uracil <=> 5-Amino-6-(5'-phospho-D-ribitylamino)uracil. 5-Amino-6-(5'-phospho-D-ribitylamino)uracil + NADP+ <=> 5-Amino-6-(5'-phosphoribosylamino)uracil + NADPH + H+ (R03458, EC 1.1.1.193). Catalysed by diaminohydroxyphosphoribosylaminopyrimidine deaminase / 5-amino-6-(5-phosphoribosylamino)uracil reductase: ribD.
4. 5-Amino-6-(5'-phospho-D-ribitylamino)uracil <=> 5-Amino-6-(1-D-ribitylamino)uracil. Reaction R07280. No gene is listed for this step.
5. New starting compound: D-Ribulose 5-phosphate <=> L-3,4-Dihydroxybutan-2-one 4-phosphate. D-Ribulose 5-phosphate <=> L-3,4-Dihydroxybutan-2-one 4-phosphate + Formate (R07281, EC 4.1.99.12). Catalysed by 3,4-dihydroxy 2-butanone 4-phosphate synthase / GTP cyclohydrolase II: ribAB.
6. 5-Amino-6-(1-D-ribitylamino)uracil + L-3,4-Dihydroxybutan-2-one 4-phosphate <=> 6,7-Dimethyl-8-(D-ribityl)lumazine. 5-Amino-6-(1-D-ribitylamino)uracil + L-3,4-Dihydroxybutan-2-one 4-phosphate <=> 6,7-Dimethyl-8-(D-ribityl)lumazine + 2 H2O + Orthophosphate (R04457, EC 2.5.1.78). Catalysed by 6,7-dimethyl-8-ribityllumazine synthase: ribH (CYB_1002).
7. 6,7-Dimethyl-8-(D-ribityl)lumazine <=> Riboflavin. 2 6,7-Dimethyl-8-(D-ribityl)lumazine <=> Riboflavin + 5-Amino-6-(1-D-ribitylamino)uracil (R00066, EC 2.5.1.9). Catalysed by riboflavin synthase: ribE (CYB_1738).
8. Riboflavin <=> FMN. ATP + Riboflavin <=> ADP + FMN (R00549, EC 2.7.1.26). Catalysed by riboflavin kinase / FMN adenylyltransferase: ribF (CYB_2202).
9. FMN <=> FAD. ATP + FMN <=> Diphosphate + FAD (R00161, EC 2.7.7.2). Catalysed by riboflavin kinase / FMN adenylyltransferase: ribF.

Citrate cycle (TCA cycle, Krebs cycle) (module M00009, partly present)
1. Acetyl-CoA + Oxaloacetate <=> Citrate. Reaction R00351 (CYB_1908), as in step 1 of module M00010.
2. Citrate <=> Isocitrate. Reaction R01325 (acnB), as in step 2 of module M00010. Then: Reaction R01900 (acnB), as in step 2 of module M00010. Alternatively: Reaction R01324 (acnB), as in step 2 of module M00010.
3. Isocitrate <=> 2-Oxoglutarate. Reaction R00709 (CYB_1678), as in step 3 of module M00010.
4. 2-Oxoglutarate + Enzyme N6-(lipoyl)lysine => [Dihydrolipoyllysine-residue succinyltransferase] S-succinyldihydrolipoyllysine. Reaction R00621 then R03316 or R01700. No gene is listed for this step.
5. [Dihydrolipoyllysine-residue succinyltransferase] S-succinyldihydrolipoyllysine => Succinyl-CoA + Enzyme N6-(dihydrolipoyl)lysine. Reaction R02570. No gene is listed for this step.
6. Enzyme N6-(dihydrolipoyl)lysine <=> Enzyme N6-(lipoyl)lysine. Enzyme N6-(dihydrolipoyl)lysine + NAD+ <=> Enzyme N6-(lipoyl)lysine + NADH + H+ (R07618, EC 1.8.1.4). Catalysed by dihydrolipoyl dehydrogenase: lpdA.
7. Succinyl-CoA <=> Succinate. Reaction R00405 or R00432 or R00727 or R10343. No gene is listed for this step.
8. Succinate <=> Fumarate. Quinone + Succinate <=> Hydroquinone + Fumarate (R02164, EC 1.3.5.1). Catalysed by succinate dehydrogenase flavoprotein subunit: CYB_2127; succinate dehydrogenase iron-sulfur subunit: CYB_2507; succinate dehydrogenase cytochrome b subunit: CYB_1348.
9. Fumarate <=> (S)-Malate. (S)-Malate <=> Fumarate + H2O (R01082, EC 4.2.1.2). Catalysed by fumarate hydratase, class II: CYB_0526.
10. (S)-Malate <=> Oxaloacetate. Reaction R00342 or R00361. No gene is listed for this step.

Methionine biosynthesis, aspartate => homoserine => methionine (module M00017, partly present)
1. L-Aspartate <=> 4-Phospho-L-aspartate. Reaction R00480 (CYB_0217), as in step 1 of module M00527.
2. 4-Phospho-L-aspartate <=> L-Aspartate 4-semialdehyde. Reaction R02291 (asd), as in step 2 of module M00527.
3. L-Aspartate 4-semialdehyde <=> L-Homoserine. Reaction R01773 (hom), as in step 3 of module M00018. Alternatively: Reaction R01775 (hom), as in step 3 of module M00018.
4. L-Homoserine <=> O-Succinyl-L-homoserine. Succinyl-CoA + L-Homoserine <=> CoA + O-Succinyl-L-homoserine (R01777, EC 2.3.1.46). Catalysed by homoserine O-acetyltransferase/O-succinyltransferase: CYB_2913.
5. O-Succinyl-L-homoserine <=> L-Cystathionine. Reaction R03260. No gene is listed for this step.
6. From the product of step 3: L-Homoserine <=> O-Phospho-L-homoserine. Reaction R01771 (thrB), as in step 4 of module M00018.
7. O-Phospho-L-homoserine <=> L-Cystathionine. Reaction R13363. No gene is listed for this step.
8. L-Cystathionine <=> L-Homocysteine. Reaction R01286. No gene is listed for this step.
9. L-Homocysteine <=> L-Methionine. 5-Methyltetrahydrofolate + L-Homocysteine <=> Tetrahydrofolate + L-Methionine (R00946, EC 2.1.1.13). Catalysed by 5-methyltetrahydrofolate--homocysteine methyltransferase: metH (CYB_2208). Alternatively: 5-Methyltetrahydropteroyltri-L-glutamate + L-Homocysteine <=> Tetrahydropteroyltri-L-glutamate + L-Methionine (R04405, EC 2.1.1.14). Catalysed by 5-methyltetrahydropteroyltriglutamate--homocysteine methyltransferase: metE (CYB_1886).

Cobalamin biosynthesis, cobyrinate a,c-diamide => cobalamin (module M00122, partly present)
1. Cob(II)yrinate a,c diamide <=> Adenosyl cobyrinate a,c diamide. 2 ATP + 2 Cob(II)yrinate a,c diamide + [Reduced NADPH---hemoprotein reductase] <=> 2 Triphosphate + 2 Adenosyl cobyrinate a,c diamide + [Oxidized NADPH---hemoprotein reductase] (R12184, EC 2.5.1.17). Catalysed by cob(I)alamin adenosyltransferase: CYB_1671; cob(I)alamin adenosyltransferase: cobO-1 (CYB_2316), cobO-2 (CYB_2588).
2. Adenosyl cobyrinate a,c diamide <=> Adenosyl cobyrinate hexaamide. Adenosyl cobyrinate a,c diamide + 4 L-Glutamine + 4 ATP + 4 H2O <=> Adenosyl cobyrinate hexaamide + 4 L-Glutamate + 4 Orthophosphate + 4 ADP (R05225, EC 6.3.5.10). Catalysed by adenosylcobyric acid synthase: cobQ (CYB_2173).
3. Adenosyl cobyrinate hexaamide <=> Adenosyl cobinamide. ATP + Adenosyl cobyrinate hexaamide + (R)-1-Aminopropan-2-ol <=> ADP + Orthophosphate + Adenosyl cobinamide (R07302, EC 6.3.1.10). Catalysed by adenosylcobinamide-phosphate synthase: cobD-2 (CYB_2498).
4. Adenosyl cobinamide <=> Adenosyl cobinamide phosphate. Adenosyl cobinamide + ATP <=> Adenosyl cobinamide phosphate + ADP (R05221, EC 2.7.1.156). Catalysed by adenosylcobinamide kinase / adenosylcobinamide-phosphate guanylyltransferase: cobU (CYB_0367). Alternatively: Adenosyl cobinamide + GTP <=> Adenosyl cobinamide phosphate + GDP (R06558, EC 2.7.1.156). Catalysed by adenosylcobinamide kinase / adenosylcobinamide-phosphate guanylyltransferase: cobU.
Alternative to steps 3-4: Adenosyl cobyrinate hexaamide <=> Adenosyl cobinamide phosphate. Adenosyl cobyrinate hexaamide + D-1-Aminopropan-2-ol O-phosphate + ATP <=> Adenosyl cobinamide phosphate + ADP + Orthophosphate (R06529, EC 6.3.1.10). Catalysed by adenosylcobinamide-phosphate synthase: cobD-2.
5. Adenosyl cobinamide phosphate <=> Adenosine-GDP-cobinamide. Adenosyl cobinamide phosphate + GTP <=> Adenosine-GDP-cobinamide + Diphosphate (R05222, EC 2.7.7.62). Catalysed by adenosylcobinamide kinase / adenosylcobinamide-phosphate guanylyltransferase: cobU.
6. New starting compound: Dimethylbenzimidazole <=> N1-(5-Phospho-alpha-D-ribosyl)-5,6-dimethylbenzimidazole. Reaction R04148. No gene is listed for this step.
7. N1-(5-Phospho-alpha-D-ribosyl)-5,6-dimethylbenzimidazole <=> alpha-Ribazole. Reaction R04594. No gene is listed for this step.
8. Adenosine-GDP-cobinamide + alpha-Ribazole <=> Cobamide coenzyme. Cobamide coenzyme + GMP <=> Adenosine-GDP-cobinamide + alpha-Ribazole (R05223, EC 2.7.8.26). Catalysed by adenosylcobinamide-GDP ribazoletransferase: cobS (CYB_2204).

Pimeloyl-ACP biosynthesis, BioC-BioH pathway, malonyl-ACP => pimeloyl-ACP (module M00572, partly present)
1. Malonyl-[acyl-carrier protein] <=> Malonyl-[acp] methyl ester. Reaction R09543. No gene is listed for this step.
2. Malonyl-[acp] methyl ester <=> 3-Ketoglutaryl-[acp] methyl ester. Malonyl-[acp] methyl ester + Malonyl-[acyl-carrier protein] <=> 3-Ketoglutaryl-[acp] methyl ester + CO2 + Acyl-carrier protein (R10115, EC 2.3.1.179). Catalysed by 3-oxoacyl-[acyl-carrier-protein] synthase II: fabF.
3. 3-Ketoglutaryl-[acp] methyl ester <=> 3-Hydroxyglutaryl-[acp] methyl ester. 3-Ketoglutaryl-[acp] methyl ester + NADPH + H+ <=> 3-Hydroxyglutaryl-[acp] methyl ester + NADP+ (R10116, EC 1.1.1.100). Catalysed by 3-oxoacyl-[acyl-carrier protein] reductase: fabG.
4. 3-Hydroxyglutaryl-[acp] methyl ester <=> Enoylglutaryl-[acp] methyl ester. 3-Hydroxyglutaryl-[acp] methyl ester <=> Enoylglutaryl-[acp] methyl ester + H2O (R10117, EC 4.2.1.59). Catalysed by 3-hydroxyacyl-[acyl-carrier-protein] dehydratase: fabZ.
5. Enoylglutaryl-[acp] methyl ester <=> Glutaryl-[acp] methyl ester. Enoylglutaryl-[acp] methyl ester + NADPH + H+ <=> Glutaryl-[acp] methyl ester + NADP+ (R10118, EC 1.3.1.10). Catalysed by enoyl-[acyl-carrier protein] reductase I: CYB_1160.
6. Glutaryl-[acp] methyl ester <=> 3-Ketopimeloyl-[acp] methyl ester. Glutaryl-[acp] methyl ester + Malonyl-[acyl-carrier protein] <=> 3-Ketopimeloyl-[acp] methyl ester + CO2 + Acyl-carrier protein (R10119, EC 2.3.1.179). Catalysed by 3-oxoacyl-[acyl-carrier-protein] synthase II: fabF.
7. 3-Ketopimeloyl-[acp] methyl ester <=> 3-Hydroxypimeloyl-[acp] methyl ester. 3-Ketopimeloyl-[acp] methyl ester + NADPH + H+ <=> 3-Hydroxypimeloyl-[acp] methyl ester + NADP+ (R10120, EC 1.1.1.100). Catalysed by 3-oxoacyl-[acyl-carrier protein] reductase: fabG.
8. 3-Hydroxypimeloyl-[acp] methyl ester <=> Enoylpimeloyl-[acp] methyl ester. 3-Hydroxypimeloyl-[acp] methyl ester <=> Enoylpimeloyl-[acp] methyl ester + H2O (R10121, EC 4.2.1.59). Catalysed by 3-hydroxyacyl-[acyl-carrier-protein] dehydratase: fabZ.
9. Enoylpimeloyl-[acp] methyl ester <=> Pimeloyl-[acyl-carrier protein] methyl ester. Enoylpimeloyl-[acp] methyl ester + NADPH + H+ <=> Pimeloyl-[acyl-carrier protein] methyl ester + NADP+ (R10122, EC 1.3.1.10). Catalysed by enoyl-[acyl-carrier protein] reductase I: CYB_1160.
10. Pimeloyl-[acyl-carrier protein] methyl ester <=> Pimeloyl-[acyl-carrier protein]. Reaction R09725. No gene is listed for this step.

Heme biosynthesis, bacteria, glutamyl-tRNA => coproporphyrin III => heme (module M00926, partly present)
1. L-Glutamyl-tRNA(Glu) <=> (S)-4-Amino-5-oxopentanoate. Reaction R04109 (hemA), as in step 2 of module M00121.
2. (S)-4-Amino-5-oxopentanoate <=> 5-Aminolevulinate. Reaction R02272 (hemL), as in step 3 of module M00121.
3. 5-Aminolevulinate <=> Porphobilinogen. Reaction R00036 (hemB), as in step 4 of module M00121.
4. Porphobilinogen <=> Hydroxymethylbilane. Reaction R00084 (hemC), as in step 5 of module M00121.
5. Hydroxymethylbilane <=> Uroporphyrinogen III. Reaction R03165 (cobA_hemD), as in step 6 of module M00121.
6. Uroporphyrinogen III <=> Coproporphyrinogen III. Reaction R03197 (hemE), as in step 7 of module M00121.
7. Coproporphyrinogen III <=> Coproporphyrin III. Coproporphyrinogen III + 3 Oxygen <=> Coproporphyrin III + 3 Hydrogen peroxide (R04178, EC 1.3.3.15). Catalysed by protoporphyrinogen/coproporphyrinogen III oxidase: hemG.
8. Coproporphyrin III <=> Fe-coproporphyrin III. Fe-coproporphyrin III + 2 H+ <=> Coproporphyrin III + Fe2+ (R11329, EC 4.99.1.9). Catalysed by protoporphyrin/coproporphyrin ferrochelatase: hemH.
9. Fe-coproporphyrin III <=> Heme. Reaction R11522. No gene is listed for this step.

Phylloquinone biosynthesis, chorismate (+ phytyl-PP) => phylloquinol (module M00932, partly present)
1. Chorismate <=> Isochorismate (R01717, EC 5.4.4.2). Catalysed by menaquinone-specific isochorismate synthase: CYB_2299.
2. Isochorismate <=> 2-Succinyl-5-enolpyruvyl-6-hydroxy-3-cyclohexene-1-carboxylate. Isochorismate + 2-Oxoglutarate <=> 2-Succinyl-5-enolpyruvyl-6-hydroxy-3-cyclohexene-1-carboxylate + CO2 (R08165, EC 2.2.1.9). Catalysed by 2-succinyl-5-enolpyruvyl-6-hydroxy-3-cyclohexene-1-carboxylate synthase: menD (CYB_2045).
3. 2-Succinyl-5-enolpyruvyl-6-hydroxy-3-cyclohexene-1-carboxylate <=> (1R,6R)-6-Hydroxy-2-succinylcyclohexa-2,4-diene-1-carboxylate. Reaction R08166. No gene is listed for this step.
4. (1R,6R)-6-Hydroxy-2-succinylcyclohexa-2,4-diene-1-carboxylate <=> 2-Succinylbenzoate. 2-Succinylbenzoate + H2O <=> (1R,6R)-6-Hydroxy-2-succinylcyclohexa-2,4-diene-1-carboxylate (R04031, EC 4.2.1.113). Catalysed by o-succinylbenzoate synthase: menC (CYB_0729).
5. 2-Succinylbenzoate <=> 2-Succinylbenzoyl-CoA. ATP + 2-Succinylbenzoate + CoA <=> AMP + Diphosphate + 2-Succinylbenzoyl-CoA (R04030, EC 6.2.1.26). Catalysed by o-succinylbenzoate---CoA ligase: menE (CYB_2428).
6. 2-Succinylbenzoyl-CoA <=> 1,4-Dihydroxy-2-naphthoyl-CoA. 2-Succinylbenzoyl-CoA <=> 1,4-Dihydroxy-2-naphthoyl-CoA + H2O (R07263, EC 4.1.3.36). Catalysed by naphthoate synthase: menB (CYB_0565).
7. 1,4-Dihydroxy-2-naphthoyl-CoA <=> 1,4-Dihydroxy-2-naphthoate. Reaction R07262. No gene is listed for this step.
8. 1,4-Dihydroxy-2-naphthoate <=> 2-Carboxy-1,4-naphthoquinone. Reaction R12254. No gene is listed for this step.
9. 2-Carboxy-1,4-naphthoquinone + Phytyl diphosphate <=> 2-Phytyl-1,4-naphthoquinone. Phytyl diphosphate + 2-Carboxy-1,4-naphthoquinone <=> 2-Phytyl-1,4-naphthoquinone + Diphosphate + CO2 (R12255, EC 2.5.1.130). Catalysed by 2-carboxy-1,4-naphthoquinone phytyltransferase: menA (CYB_2300).
10. 2-Phytyl-1,4-naphthoquinone <=> Demethylphylloquinol. 2-Phytyl-1,4-naphthoquinone + NADPH + H+ <=> Demethylphylloquinol + NADP+ (R11061, EC 1.6.5.12). Catalysed by demethylphylloquinone reductase: CYB_1748.
11. Demethylphylloquinol <=> Phylloquinol. Demethylphylloquinol + S-Adenosyl-L-methionine <=> Phylloquinol + S-Adenosyl-L-homocysteine (R04994, EC 2.1.1.329). Catalysed by demethylphylloquinol methyltransferase: ubiE (CYB_0364).

Shikimate pathway, phosphoenolpyruvate + erythrose-4P => chorismate (module M00022, partly present)
1. Phosphoenolpyruvate + D-Erythrose 4-phosphate <=> 2-Dehydro-3-deoxy-D-arabino-heptonate 7-phosphate. Phosphoenolpyruvate + D-Erythrose 4-phosphate + H2O <=> 2-Dehydro-3-deoxy-D-arabino-heptonate 7-phosphate + Orthophosphate (R01826, EC 2.5.1.54). Catalysed by 3-deoxy-7-phosphoheptulonate synthase: CYB_1407.
2. 2-Dehydro-3-deoxy-D-arabino-heptonate 7-phosphate <=> 3-Dehydroquinate. 2-Dehydro-3-deoxy-D-arabino-heptonate 7-phosphate <=> 3-Dehydroquinate + Orthophosphate (R03083, EC 4.2.3.4). Catalysed by 3-dehydroquinate synthase: aroB (CYB_1570).
3. 3-Dehydroquinate <=> 3-Dehydroshikimate. 3-Dehydroquinate <=> 3-Dehydroshikimate + H2O (R03084, EC 4.2.1.10). Catalysed by 3-dehydroquinate dehydratase II: aroQ (CYB_2912).
4. 3-Dehydroshikimate <=> Shikimate. Reaction R02413. No gene is listed for this step.
5. Shikimate <=> Shikimate 3-phosphate. ATP + Shikimate <=> ADP + Shikimate 3-phosphate (R02412, EC 2.7.1.71). Catalysed by shikimate kinase: aroK (CYB_1737).
6. Shikimate 3-phosphate <=> 5-O-(1-Carboxyvinyl)-3-phosphoshikimate. Phosphoenolpyruvate + Shikimate 3-phosphate <=> Orthophosphate + 5-O-(1-Carboxyvinyl)-3-phosphoshikimate (R03460, EC 2.5.1.19). Catalysed by 3-phosphoshikimate 1-carboxyvinyltransferase: aroA (CYB_1326).
7. 5-O-(1-Carboxyvinyl)-3-phosphoshikimate <=> Chorismate. 5-O-(1-Carboxyvinyl)-3-phosphoshikimate <=> Chorismate + Orthophosphate (R01714, EC 4.2.3.5). Catalysed by chorismate synthase: aroC (CYB_1511).

De novo pyrimidine biosynthesis, glutamine (+ PRPP) => UMP (module M00051, partly present)
1. L-Glutamine <=> Carbamoyl phosphate. Reaction R00575 (carB, carA), as in step 2 of module M00978.
2. Carbamoyl phosphate <=> N-Carbamoyl-L-aspartate. Carbamoyl phosphate + L-Aspartate <=> Orthophosphate + N-Carbamoyl-L-aspartate (R01397, EC 2.1.3.2). Catalysed by aspartate carbamoyltransferase catalytic subunit: pyrB (CYB_1917).
3. N-Carbamoyl-L-aspartate <=> (S)-Dihydroorotate. (S)-Dihydroorotate + H2O <=> N-Carbamoyl-L-aspartate (R01993, EC 3.5.2.3). Catalysed by dihydroorotase: CYB_1021, pyrC (CYB_2522).
4. (S)-Dihydroorotate <=> Orotate. (S)-Dihydroorotate + Quinone <=> Orotate + Hydroquinone (R01868, EC 1.3.5.2). Catalysed by dihydroorotate dehydrogenase: pyrD (CYB_2280).
5. Orotate + 5-Phospho-alpha-D-ribose 1-diphosphate <=> Orotidine 5'-phosphate. Orotidine 5'-phosphate + Diphosphate <=> Orotate + 5-Phospho-alpha-D-ribose 1-diphosphate (R01870, EC 2.4.2.10). Catalysed by orotate phosphoribosyltransferase: pyrE (CYB_1487).
6. Orotidine 5'-phosphate <=> UMP. Orotidine 5'-phosphate <=> UMP + CO2 (R00965, EC 4.1.1.23). Catalysed by orotidine-5'-phosphate decarboxylase: pyrF (CYB_0343).

Thiamine biosynthesis, prokaryotes, AIR (+ DXP/glycine) => TMP/TPP (module M00895, partly present)
1. Sulfur-carrier protein <=> Adenylyl-[sulfur-carrier protein]. Reaction R07459. No gene is listed for this step.
2. Adenylyl-[sulfur-carrier protein] <=> Thiocarboxy-[sulfur-carrier protein]. Reaction R07461. No gene is listed for this step.
3. New starting compound: Glycine <=> Iminoglycine. Glycine + Oxygen <=> Iminoglycine + Hydrogen peroxide (R07463, EC 1.4.3.19). Catalysed by glycine oxidase: thiO (CYB_2393).
4. 1-Deoxy-D-xylulose 5-phosphate + Iminoglycine + Thiocarboxy-[sulfur-carrier protein] <=> 2-[(2R,5Z)-2-Carboxy-4-methylthiazol-5(2H)-ylidene]ethyl phosphate. 1-Deoxy-D-xylulose 5-phosphate + Iminoglycine + Thiocarboxy-[sulfur-carrier protein] <=> 2-[(2R,5Z)-2-Carboxy-4-methylthiazol-5(2H)-ylidene]ethyl phosphate + Sulfur-carrier protein + 2 H2O (R10247, EC 2.8.1.10). Catalysed by thiazole synthase: thiG (CYB_2395).
5. 2-[(2R,5Z)-2-Carboxy-4-methylthiazol-5(2H)-ylidene]ethyl phosphate <=> 2-(2-Carboxy-4-methylthiazol-5-yl)ethyl phosphate. Reaction R09977. No gene is listed for this step.
6. New starting compound: Aminoimidazole ribotide <=> 4-Amino-2-methyl-5-(phosphooxymethyl)pyrimidine. Aminoimidazole ribotide + S-Adenosyl-L-methionine <=> 4-Amino-2-methyl-5-(phosphooxymethyl)pyrimidine + 5'-Deoxyadenosine + L-Methionine + Formate + CO (R03472, EC 4.1.99.17). Catalysed by phosphomethylpyrimidine synthase: thiC (CYB_0278).
7. 4-Amino-2-methyl-5-(phosphooxymethyl)pyrimidine <=> 4-Amino-5-hydroxymethyl-2-methylpyrimidine diphosphate. ATP + 4-Amino-2-methyl-5-(phosphooxymethyl)pyrimidine <=> ADP + 4-Amino-5-hydroxymethyl-2-methylpyrimidine diphosphate (R04509, EC 2.7.4.7). Catalysed by hydroxymethylpyrimidine/phosphomethylpyrimidine kinase: thiD (CYB_2833).
8. 4-Amino-5-hydroxymethyl-2-methylpyrimidine diphosphate + 2-(2-Carboxy-4-methylthiazol-5-yl)ethyl phosphate <=> Thiamin monophosphate. 4-Amino-5-hydroxymethyl-2-methylpyrimidine diphosphate + 2-(2-Carboxy-4-methylthiazol-5-yl)ethyl phosphate <=> Thiamin monophosphate + Diphosphate + CO2 (R10712, EC 2.5.1.3). Catalysed by thiamine-phosphate pyrophosphorylase: thiE (CYB_1815).
9. Thiamin monophosphate <=> Thiamin diphosphate. ATP + Thiamin monophosphate <=> ADP + Thiamin diphosphate (R00617, EC 2.7.4.16). Catalysed by thiamine-monophosphate kinase: thiL (CYB_1867).

UDP-MurNAc biosynthesis, Fru-6P => UDP-MurNAc (module M00995, partly present)
1. D-Fructose 6-phosphate <=> D-Glucosamine 6-phosphate. L-Glutamine + D-Fructose 6-phosphate <=> L-Glutamate + D-Glucosamine 6-phosphate (R00768, EC 2.6.1.16). Catalysed by glutamine---fructose-6-phosphate transaminase (isomerizing): glmS (CYB_1089).
2. D-Glucosamine 6-phosphate <=> alpha-D-Glucosamine 1-phosphate. Reaction R02060. No gene is listed for this step.
3. alpha-D-Glucosamine 1-phosphate <=> N-Acetyl-alpha-D-glucosamine 1-phosphate. Acetyl-CoA + alpha-D-Glucosamine 1-phosphate <=> CoA + N-Acetyl-alpha-D-glucosamine 1-phosphate (R05332, EC 2.3.1.157). Catalysed by bifunctional UDP-N-acetylglucosamine pyrophosphorylase / glucosamine-1-phosphate N-acetyltransferase: glmU (CYB_2635).
4. N-Acetyl-alpha-D-glucosamine 1-phosphate <=> UDP-N-acetyl-alpha-D-glucosamine. UTP + N-Acetyl-alpha-D-glucosamine 1-phosphate <=> Diphosphate + UDP-N-acetyl-alpha-D-glucosamine (R00416, EC 2.7.7.23). Catalysed by bifunctional UDP-N-acetylglucosamine pyrophosphorylase / glucosamine-1-phosphate N-acetyltransferase: glmU.
